Core_model_1_0_0_alpha (Subasree514/Flux_Simulations): L-leucine biosynthesis
Organism: an organism or community that the file does not name
7 reactions.

- H2O + 2-KETO-ISOVALERATE + ACETYL-COA → H+ + 3-CARBOXY-3-HYDROXY-ISOCAPROATE + CO-A in the plastid. 2-ISOPROPYLMALATESYN-RXN:NIL (EC 2.3.3.13), no gene assigned.
- 3-CARBOXY-3-HYDROXY-ISOCAPROATE → 2-isopropylmaleate + H2O in the plastid. 3-ISOPROPYLMALISOM-RXN:NIL (EC 4.2.1.33), no gene assigned.
- H2O + 2-isopropylmaleate → 2-D-THREO-HYDROXY-3-CARBOXY-ISOCAPROATE in the plastid. RXN-8991:NIL (EC 4.2.1.33), no gene assigned.
- NAD + 2-D-THREO-HYDROXY-3-CARBOXY-ISOCAPROATE → (2S)-2-isopropyl-3-oxosuccinate + H+ + NADH in the plastid. 3-ISOPROPYLMALDEHYDROG-RXN:3-isopropylmalate dehydrogenase (EC 1.1.1.85), no gene assigned.
- H+ + (2S)-2-isopropyl-3-oxosuccinate → CARBON-DIOXIDE + 2K-4CH3-PENTANOATE in the plastid. RXN-7800:NIL, no gene assigned.
- L-Leucine + 2-KETOGLUTARATE ⇌ L-Glutamate + 2K-4CH3-PENTANOATE in the plastid. BRANCHED-CHAINAMINOTRANSFERLEU-RXN:Branched-chain amino acid aminotransferase (EC 2.6.1.42), no gene assigned.
- 2-KETOGLUTARATE + L-Leucine ⇌ L-Glutamate + 2K-4CH3-PENTANOATE in the mitochondrion. BRANCHED-CHAINAMINOTRANSFERLEU-RXN:Branched-chain amino acid aminotransferase (EC 2.6.1.42), no gene assigned.